One subsystem of Brevundimonas-naejangsanensis (paromita98/RECONSTRUCTION-OF-GENOME-SCALE-METABOLIC-MODEL), a genome-scale metabolic model of Brevundimonas naejangsanensis: 4 reactions and 1 gene.

- Maltotridecaose-e0 + 6 H2O => D-Glucose + 6 Maltose in the extracellular space. alpha or beta glcosidase (acting on maltotridecaose) (EC 3.2.1.1), encoded by NZ_CP032707_1_1658347_1656833.
- 3 H2O + Maltooctaose-e0 => 4 Maltose in the extracellular space. alpha or beta glcosidase (acting on maltooctaose) (EC 3.2.1.1), encoded by NZ_CP032707_1_1658347_1656833.
- 2 H2O + Maltohexaose-e0 => 3 Maltose in the extracellular space. alpha or beta glcosidase (acting on maltohexose) (EC 3.2.1.1), encoded by NZ_CP032707_1_1658347_1656833.
- 5 H2O + Maltoundecaose-e0 => D-Glucose + 5 Maltose in the extracellular space. alpha or beta glcosidase (acting on maltoundecaose) (EC 3.2.1.1), encoded by NZ_CP032707_1_1658347_1656833.

Subsystem: starch degradation II